SRR9274663.asm1 (Gibbons-Lab/2021_microbiome_course_data): NAD Metabolism
Organism: an organism or community that the file does not name
6 reactions and 4 genes.
The model file names no subsystems; reactions are grouped by the subsystem or pathway that their identifiers have in BiGG, VMH, KEGG or MetaCyc, so a group may be only a fragment of its pathway.

- Deamino-NAD+ + H2O → AMP + 2 H+ + Nicotinate D-ribonucleotide in the cytosol. Deamino-NAD+ nucleotidohydrolase (EC 3.6.1.22, 3.6.1.9), encoded by k141_130_6. KEGG R03004; MetaNetX MNXR97624.
- H2O + Nicotinate D-ribonucleotide → Nicotinate D-ribonucleoside + Phosphate in the cytosol. 5'-nucleotidase (EC 3.1.3.-, 3.1.3.5), encoded by k141_25_11. Rhea 30935, 30936; KEGG R03346; MetaNetX MNXR102027.
- ATP + Deamino-NAD+ + L-Glutamine + H2O → AMP + L-Glutamate + H+ + NAD+ + Diphosphate in the cytosol. Nicotinate-mononucleotide adenylyltransferase (EC 6.3.5.1), encoded by k141_10_36. Rhea 24384, 24385; KEGG R00257; MetaNetX MNXR97678.
- H2O + NMN → Phosphate + N Ribosylnicotinamide in the cytosol. Nicotinamide ribonucleotide phosphohydrolase (EC 3.1.3.-, 3.1.3.5), encoded by k141_25_11. Rhea 30815, 30816; KEGG R02323; MetaNetX MNXR101970.
- Phosphate + N Ribosylnicotinamide ⇌ H+ + Nicotinamide + Alpha-D-Ribose 1-phosphate in the cytosol. Purine nucleoside phosphorylase (EC 2.4.2.1), encoded by k141_101_77. KEGG R02294; MetaNetX MNXR103048.
- H+ + Nicotinate + Alpha-D-Ribose 1-phosphate → Nicotinate D-ribonucleoside + Phosphate in the cytosol. Nucleotide phosphatase (EC 2.4.2.1), encoded by k141_101_77. KEGG R02295; MetaNetX MNXR102011.

Genes: k141_130_6, k141_10_36, k141_25_11, k141_101_77